One subsystem of 1659.4 (emmamglass/Bacterial_Pathogens_GENRE_Database), a genome-scale metabolic model of Actinomyces israelii: 19 reactions and 25 genes.
The model file names no subsystems; reactions are grouped by the subsystem or pathway that their identifiers have in BiGG, VMH, KEGG or MetaCyc, so a group may be only a fragment of its pathway.
Identifiers like air:NCTC12972_00773 are KEGG genes, often of other species, which seem to stand in for this genome's matching genes.

reaction | equation | compartment | EC | gene rule | PMID
Histidyl-tRNA synthetase | L-Histidine + tRNA(His) + ATP <=> L-Histidyl-tRNA(His) + PPi + AMP + H+ | cytosol | 6.1.1.21 | air:NCTC12972_00773 | -
L-Cysteine:tRNA(Cys) ligase (AMP-forming) | tRNA(Cys) + ATP + L-Cysteine <=> L-Cysteinyl-tRNA(Cys) + PPi + AMP + H+ | cytosol | 6.1.1.16 | air:NCTC12972_01761 | -
L-Threonine:tRNA(Thr) ligase (AMP-forming) | L-Threonine + tRNA(Thr) + ATP <=> L-Threonyl-tRNA(Thr) + PPi + AMP + 2 H+ | cytosol | 6.1.1.3 | air:NCTC12972_00751 | -
L-Phenylalanine:tRNA(Ala) ligase (AMP-forming) | tRNA(Phe) + ATP + L-Phenylalanine <=> L-Phenylalanyl-tRNA(Phe) + PPi + AMP + H+ | cytosol | 6.1.1.20 | kit:CFP65_1165 or air:NCTC12972_00645 or air:NCTC12972_00646 | -
L-Leucine:tRNA(Leu) ligase (AMP-forming) | L-Leucine + tRNA(Leu) + ATP <=> L-Leucyl-tRNA + PPi + AMP + H+ | cytosol | 6.1.1.4 | air:NCTC12972_01058 | -
L-Lysine:tRNALys ligase (AMP-forming) | tRNA(Lys) + ATP + L-Lysine <=> L-Lysyl-tRNA + PPi + AMP | cytosol | 6.1.1.6 | air:NCTC12972_01532 or air:NCTC12972_01405 | -
L-Serine:tRNA(Ser) ligase (AMP-forming) | tRNA(Ser) + ATP + L-Serine <=> L-Seryl-tRNA(Ser) + PPi + AMP + 2 H+ | cytosol | 6.1.1.11 | air:NCTC12972_01845 | -
Isoleucyl-tRNA synthetase | L-Isoleucine + tRNA(Ile) + ATP <=> L-Isoleucyl-tRNA(Ile) + PPi + AMP + H+ | cytosol | 6.1.1.5 | air:NCTC12972_01202 | -
Aspartyl-tRNA synthetase | tRNA(Asp) + ATP + L-Aspartate <=> L-Aspartyl-tRNA(Asp) + PPi + AMP + H+ | cytosol | 6.1.1.12, 6.1.1.23 | air:NCTC12972_00781 or sna:Snas_2521 | -
L-Tyrosine:tRNA(Tyr) ligase (AMP-forming) | tRNA(Tyr) + ATP + L-Tyrosine <=> L-Tyrosyl-tRNA(Tyr) + PPi + AMP + H+ | cytosol | 6.1.1.1 | air:NCTC12972_00659 or mbc:MYB_02065 | -
Arginyl-tRNA synthetase | tRNA(Arg) + ATP + L-Arginine <=> L-Arginyl-tRNA + PPi + AMP + H+ | cytosol | 6.1.1.19 | air:NCTC12972_00279 | -
L-Proline:tRNA(Pro) ligase (AMP-forming) | tRNA(Pro) + ATP + L-Proline <=> L-Prolyl-tRNA(Pro) + PPi + AMP + 2 H+ | cytosol | 6.1.1.15 | air:NCTC12972_01153 | -
L-Methionine:tRNAMet ligase (AMP-forming) | tRNA(Met) + ATP + L-Methionine <=> PPi + AMP + H+ + L-Methionyl-tRNA | cytosol | 6.1.1.10 | air:NCTC12972_02209 | -
L-Valine:tRNAVal ligase (AMP-forming) | L-Valine + tRNA(Val) + ATP <=> L-Valyl-tRNA(Val) + PPi + AMP + H+ | cytosol | 6.1.1.9 | air:NCTC12972_01207 | -
Alanine---Trna Ligase | ATP + L-Alanine + tRNA(Ala) <=> PPi + AMP + H+ + L-Alanyl-tRNA | cytosol | 6.1.1.7 | air:NCTC12972_00788 | -
Glycine:tRNA(Gly) ligase (AMP-forming) | tRNA(Gly) + ATP + Glycine <=> Glycyl-tRNA(Gly) + PPi + AMP + H+ | cytosol | 6.1.1.14 | air:NCTC12972_01004 | -
L-Tryptophan -tRNA(Trp) ligase (AMP-forming) | tRNA(Trp) + ATP + L-Tryptophan <=> L-Tryptophanyl-tRNA(Trp) + PPi + AMP + H+ | cytosol | 6.1.1.2 | air:NCTC12972_01297 | -
Glu-Trna(Gln):L-Glutamine Amido-Ligase(Adp-Forming) | Glu-tRNA(Gln) + H2O + ATP + L-Glutamine <=> Gln-tRNA(Gln) + ADP + Phosphate + L-Glutamate + H+ | cytosol | 6.3.5.7 | air:NCTC12972_00397 or air:NCTC12972_00396 or air:NCTC12972_00395 | -
Asp-tRNA(Asn):L-glutamine amido-ligase (ADP-forming) | Asn-tRNA(Asn) + ADP + Phosphate + L-Glutamate + 2 H+ <=> Asp-tRNA(Asn) + H2O + ATP + L-Glutamine | cytosol | 6.3.5.6 | air:NCTC12972_00397 or air:NCTC12972_00396 or air:NCTC12972_00395 | -

Subsystem: Aminoacyl-tRNA biosynthesis